Fructose and mannose metabolism in an organism or community that the file does not name
Subsystem of SRR9220406.asm1 (Gibbons-Lab/2021_microbiome_course_data), a genome-scale metabolic model of an organism or community that the file does not name. It holds 8 reactions and 13 genes.
The model file names no subsystems; reactions are grouped by the subsystem or pathway that their identifiers have in BiGG, VMH, KEGG or MetaCyc, so a group may be only a fragment of its pathway.

- ATP + D-Galactose → ADP + D-Galactose 6-phosphate + H+ in the cytosol. A6PAG, encoded by k141_54_24.
- CTP + D-Fructose 6-phosphate → CDP + D-Fructose 1,6-bisphosphate + H+ in the cytosol. CD6P, encoded by k141_92_83.
- D-Fructose 1-phosphate ⇌ Dihydroxyacetone phosphate + D-Glyceraldehyde in the cytosol. D Fructose 1 phosphate D glyceraldehyde 3 phosphate lyase (EC 4.1.2.13), encoded by k141_101_27 or k141_106_58 or k141_168_124.
- D-Fructose 6-phosphate + ITP → D-Fructose 1,6-bisphosphate + H+ + IDP in the cytosol. ID6P, encoded by k141_92_83.
- GTP + H+ + D-Mannose 1-phosphate → GDP-D-mannose + Diphosphate in the cytosol. Mannose 1 phosphate guanylyltransferase (EC 2.7.7.13), encoded by k141_113_22 or k141_62_121 or k141_93_21.
- H+ [extracellular space] + L-Rhamnose [extracellular space] → H+ [cytosol] + L-Rhamnose [cytosol]. L-rhamnose transport via proton symport, encoded by k141_139_163.
- NAD+ + D-Sorbitol → D-Fructose + H+ + NADH in the cytosol. D sorbitol dehydrogenase  D fructose producing (EC 1.1.1.14, 1.1.1.15), encoded by k141_106_18 or k141_137_38 or k141_139_162 or k141_139_164.
- D-Fructose 6-phosphate + UTP → D-Fructose 1,6-bisphosphate + H+ + UDP in the cytosol. UTP:D-fructose-6-phosphate 1-phosphotransferase EC:2.7.1.11, encoded by k141_92_83.